One subsystem of bin.2 (chinnyy/Gapseq_sponge_MAGs), a genome-scale metabolic model of an organism or community that the file does not name: 7 reactions and 2 genes.
The model file names no subsystems; reactions are grouped by the subsystem or pathway that their identifiers have in BiGG, VMH, KEGG or MetaCyc, so a group may be only a fragment of its pathway.

- 2 Pyruvate + H+ -> CO2 + ALCTT in the cytosol. pyruvate:pyruvate acetaldehydetransferase (decarboxylating) (EC 2.2.1.6, 4.1.3.18), encoded by contig_16_1102198_1103424 and contig_16_2005801_2007417. KEGG R00006; MetaNetX MNXR106335.
- ALCTT + TPP <-> Pyruvate + 2-Hydroxyethyl-ThPP in the cytosol. 2-Acetolactate pyruvate-lyase (carboxylating) (EC 2.2.1.6, 4.1.3.18), encoded by contig_16_1102198_1103424 and contig_16_2005801_2007417. KEGG R03050; MetaNetX MNXR107912.
- Pyruvate + H+ + TPP -> CO2 + 2-Hydroxyethyl-ThPP in the cytosol. pyruvate:thiamin diphosphate acetaldehydetransferase (decarboxylating) (EC 2.2.1.6, 4.1.3.18), encoded by contig_16_1102198_1103424 and contig_16_2005801_2007417. KEGG R00014; MetaNetX MNXR102428.
- 2-Hydroxyethyl-ThPP + 2-Oxobutyrate <-> TPP + 2-Aceto-2-hydroxybutanoate in the cytosol. (S)-2-Aceto-2-hydroxybutanoate pyruvate-lyase (carboxylating) (EC 2.2.1.6, 4.1.3.18), encoded by contig_16_1102198_1103424 and contig_16_2005801_2007417.
- TPP + (2S)-2-hydroxy-2-methyl-3-oxobutanoate <-> Pyruvate + 2-Hydroxyethyl-ThPP in the cytosol. (S)-2-Acetolactate pyruvate-lyase (carboxylating) (EC 2.2.1.6, 4.1.3.18), encoded by contig_16_1102198_1103424 and contig_16_2005801_2007417.
- Pyruvate + H+ + 2-Oxobutyrate -> CO2 + 2-Aceto-2-hydroxybutanoate in the cytosol. pyruvate:2-oxobutanoate acetaldehydetransferase (decarboxylating) (EC 2.2.1.6, 4.1.3.18), encoded by contig_16_1102198_1103424 and contig_16_2005801_2007417.
- 2 Pyruvate + H+ -> CO2 + (2S)-2-hydroxy-2-methyl-3-oxobutanoate in the cytosol. pyruvate:pyruvate acetaldehydetransferase (decarboxylating) (EC 2.2.1.6, 4.1.3.18), encoded by contig_16_1102198_1103424 and contig_16_2005801_2007417.

Subsystem: L-isoleucine biosynthesis III